AGORA2 Escherichia coli EC4013: Pyrimidine synthesis
Organism: Escherichia coli EC4013
23 reactions and 22 genes.

reaction | equation | compartment | EC | gene rule | PMID
CBPS: Carbamoyl-Phosphate Synthase (Glutamine-Hydrolysing) | 2 ATP + L-glutamine + Water + Bicarbonate -> 2 ADP + Carbamoyl phosphate + L-glutamate + 2 proton + hydrogenphosphate | cytosol | 6.3.5.5 | 1005529.3.317_4.peg or 1005529.3.318_1.peg | -
ASPCT: aspartate carbamoyltransferase | L-aspartate + Carbamoyl phosphate -> N-Carbamoyl-L-aspartate + proton + hydrogenphosphate | cytosol | 2.1.3.2 | 1005529.3.141_5.peg | -
DHORTS: Dihydroorotase | (S)-dihydroorotate + Water <-> N-Carbamoyl-L-aspartate + proton | cytosol | 3.5.2.3 | 1005529.3.1629_6.peg | -
CTPS2: CTP Synthase (Glutamine) | ATP + L-glutamine + Water + UTP -> ADP + CTP + L-glutamate + 2 proton + hydrogenphosphate | cytosol | 6.3.4.2 | 1005529.3.3712_19.peg | -
DHORD2: dihydoorotic acid dehydrogenase (quinone8) | (S)-dihydroorotate + Ubiquinone-8 -> Orotate + Ubiquinol-8 | cytosol | 1.3.5.2 | 1005529.3.1330_12.peg | -
OROTPT: Orotidine-5-phosphate pyrophosphate phosphoribosyltransferase | Orotate + 5-Phospho-alpha-D-ribose 1-diphosphate -> Orotidine 5-phosphate + Diphosphate | cytosol | 2.4.2.10 | 1005529.3.4637_13.peg | -
OMPDC: Orotidine-5-Phosphate Decarboxylase | proton + Orotidine 5-phosphate -> Carbon dioxide + UMP | cytosol | 4.1.1.23 | 1005529.3.2016_14.peg | -
DHORD5: dihydroorotic acid (menaquinone-8) | (S)-dihydroorotate + Menaquinone 8 -> Menaquinol 8 + Orotate | cytosol | 1.3.5.2 | 1005529.3.1330_12.peg | -
URIK1: Uridine Kinase (ATP:Uridine) | ATP + Uridine -> ADP + proton + UMP | cytosol | 2.7.1.213, 2.7.1.48 | ECEC4013_RS11005 or WP_001295424.1 or (ECEC4013_RS07295 or WP_000808390.1) | -
URIK10: cytidine kinase (dCTP:Cytidine) | Cytidine + dCTP -> CMP + dCDP + proton | cytosol | 2.7.1.48 | ECEC4013_RS11005 or (ECEC4013_RS07295 or WP_000808390.1) | -
URIK11: cytidine kinase (dUTP:Cytidine) | Cytidine + dUTP -> CMP + dUDP + proton | cytosol | 2.7.1.48 | ECEC4013_RS11005 or (WP_000808390.1 or ECEC4013_RS07295) | -
URIK12: cytidine kinase (dATP:Cytidine) | Cytidine + dATP -> CMP + dADP + proton | cytosol | 2.7.1.48 | ECEC4013_RS11005 or (WP_000808390.1 or ECEC4013_RS07295) | -
URIK13: cytidine kinase (dGTP:Cytidine) | Cytidine + dGTP -> CMP + dGDP + proton | cytosol | 2.7.1.48 | ECEC4013_RS11005 or (WP_000808390.1 or ECEC4013_RS07295) | -
URIK14: cytidine kinase (dTTP:Cytidine) | Cytidine + dTTP -> CMP + dTDP + proton | cytosol | 2.7.1.48 | ECEC4013_RS11005 or (WP_000808390.1 or ECEC4013_RS07295) | -
URIK2: uridine kinase (GTP:Uridine) | GTP + Uridine -> GDP + proton + UMP | cytosol | 2.7.1.48 | ECEC4013_RS11005 or WP_001295424.1 or (WP_000808390.1 or ECEC4013_RS07295) | -
URIK3: uridine kinase (ITP:Uridine) | ITP(3-) + Uridine -> proton + IDP(3-) + UMP | cytosol | 2.7.1.48 | ECEC4013_RS11005 or WP_001295424.1 or (ECEC4013_RS07295 or WP_000808390.1) | -
URIK4: uridine kinase (UTP:Uridine) | Uridine + UTP -> proton + UDP + UMP | cytosol | 2.7.1.48 | ECEC4013_RS11005 or (ECEC4013_RS07295 or WP_000808390.1) | -
URIK5: uridine kinase (dCTP:Uridine) | dCTP + Uridine -> dCDP + proton + UMP | cytosol | 2.7.1.48 | ECEC4013_RS11005 or (ECEC4013_RS07295 or WP_000808390.1) | -
URIK6: uridine kinase (dUTP:Uridine) | dUTP + Uridine -> dUDP + proton + UMP | cytosol | 2.7.1.48 | ECEC4013_RS11005 or (WP_000808390.1 or ECEC4013_RS07295) | -
URIK7: uridine kinase (dATP:Uridine) | dATP + Uridine -> dADP + proton + UMP | cytosol | 2.7.1.48 | ECEC4013_RS11005 or (WP_000808390.1 or ECEC4013_RS07295) | -
URIK8: uridine kinase (dGTP:Uridine) | dGTP + Uridine -> dGDP + proton + UMP | cytosol | 2.7.1.48 | ECEC4013_RS11005 or (WP_000808390.1 or ECEC4013_RS07295) | -
URIK9: uridine kinase (dTTP:Uridine) | dTTP + Uridine -> dTDP + proton + UMP | cytosol | 2.7.1.48 | ECEC4013_RS11005 or (ECEC4013_RS07295 or WP_000808390.1) | -
YUMPS: yUMP synthetase | alpha-D-Ribose 5-phosphate + uracil <-> Water + Pseudouridine 5-phosphate | cytosol | 4.2.1.70 | (ECEC4013_RS09565 and ECEC4013_RS05480) or ((WP_000846342.1 or ECEC4013_RS17095) and ECEC4013_RS23230 and ECEC4013_RS10185 and ECEC4013_RS15290 and (ECEC4013_RS02295 or WP_000079092.1) and ECEC4013_RS16510) | -

Genes: 1005529.3.141_5.peg, 1005529.3.317_4.peg, 1005529.3.318_1.peg, 1005529.3.3712_19.peg, 1005529.3.1330_12.peg, 1005529.3.1629_6.peg, 1005529.3.2016_14.peg, 1005529.3.4637_13.peg, ECEC4013_RS11005, WP_001295424.1, ECEC4013_RS07295, WP_000808390.1, ECEC4013_RS09565, ECEC4013_RS05480, WP_000846342.1, ECEC4013_RS17095, ECEC4013_RS23230, ECEC4013_RS10185, ECEC4013_RS15290, ECEC4013_RS02295, WP_000079092.1, ECEC4013_RS16510